One subsystem of model_modified (SysBioChalmers/EnzymeConstrained_humanModels), a genome-scale metabolic model of Homo sapiens: 4 reactions and 8 genes.

- dehydroascorbic acid + NADPH → ascorbate + NADP+ in the cytosol. HMR_6396, encoded by GLRX2 or GLRX.
- D-glucurono-6,3-lactone + H2O ⇌ glucuronate + H+ in the endoplasmic reticulum. HMR_8345, no gene assigned.
- H2O + L-gulono-1,4-lactone ⇌ H+ + L-gulonate in the endoplasmic reticulum. HMR_8346, encoded by RGN.
- D-glucurono-6,3-lactone + 2 H2O + NAD+ → D-glucarate + 3 H+ + NADH in the cytosol. HMR_8349 (EC 1.2.1.3), encoded by ALDH3A2 or ALDH2 or ALDH1B1 or ALDH9A1 or ALDH7A1.

Genes: GLRX2, GLRX, RGN, ALDH3A2, ALDH2, ALDH1B1, ALDH9A1, ALDH7A1

Subsystem: Ascorbate and aldarate metabolism